Inorganic Ion Transport and Metabolism in an organism or community that the file does not name
Subsystem of SRR9220554.asm1 (Gibbons-Lab/2021_microbiome_course_data), a genome-scale metabolic model of an organism or community that the file does not name. It holds 43 reactions and 36 genes.
The model file names no subsystems; reactions are grouped by the subsystem or pathway that their identifiers have in BiGG, VMH, KEGG or MetaCyc, so a group may be only a fragment of its pathway.

reaction | equation | compartment | EC | gene rule | PMID
Copper (Cu+2) ABC transporter (periplasm) | ATP [cytosol] + Copper [cytosol] + H2O [cytosol] => ADP [cytosol] + Copper [periplasm] + H+ [cytosol] + Phosphate [cytosol] | several | 3.6.3.4 | k141_10_22 or k141_20_67 | -
Iron (II) transport via ABC system (periplasm) | ATP [cytosol] + Fe2+ [periplasm] + H2O [cytosol] => ADP [cytosol] + Fe2+ [cytosol] + H+ [cytosol] + Phosphate [cytosol] | several | - | k141_14_155 or k141_23_13 | -
Iron (II) transport in via proton symport (periplasm) | Fe2+ [periplasm] + H+ [periplasm] => Fe2+ [cytosol] + H+ [cytosol] | several | - | k141_11_85 | -
Iron transport from ferric-dicitrate via ABC system (periplasm) | ATP [cytosol] + Fe(III)dicitrate [periplasm] + H2O [cytosol] => ADP [cytosol] + 2 Citrate [cytosol] + Iron (Fe3+) [cytosol] + H+ [cytosol] + Phosphate [cytosol] | several | - | k141_14_56 or k141_22_165 or k141_23_225 | -
Iron (III) transport via ABC system (periplasm to cytoplasm) | ATP [cytosol] + Iron (Fe3+) [periplasm] + H2O [cytosol] => ADP [cytosol] + Iron (Fe3+) [cytosol] + H+ [cytosol] + Phosphate [cytosol] | several | 3.6.3.30 | k141_22_371 | -
Fe-enterobactin transport via ABC system (periplasm) | ATP [cytosol] + Fe-enterobactin [periplasm] + H2O [cytosol] => ADP [cytosol] + Fe-enterobactin [cytosol] + H+ [cytosol] + Phosphate [cytosol] | several | 3.6.3.34 | k141_22_165 | -
Fe-enterobactin reduction (Fe(III)-unloading) | Flavin adenine dinucleotide reduced + 2 Fe-enterobactin => 2 Enterochelin + Flavin adenine dinucleotide oxidized + 2 Fe2+ + 2 H+ | cytosol | - | - | -
Enterochelin transport (secretion periplasm) | Enterochelin [periplasm] + H+ [periplasm] => Enterochelin [extracellular space] + H+ [cytosol] | several | - | - | -
Hydrogen sulfide oxidation | Hydrogen sulfide + 2 O2 => 2 H+ + Sulfate | cytosol | - | none (spontaneous) | -
Mercury (Hg+2) ABC transporter (periplasm) | ATP [cytosol] + H2O [cytosol] + Mercury charged 2 [cytosol] => ADP [cytosol] + H+ [cytosol] + Mercury charged 2 [periplasm] + Phosphate [cytosol] | several | - | k141_20_67 | -
Potassium transport in via proton symport (periplasm) | H+ [periplasm] + Potassium [periplasm] => H+ [cytosol] + Potassium [cytosol] | several | - | k141_22_222 or k141_3_6 | -
Magnesium (Mg+2) ABC transporter (ubtake, periplasm) | ATP [cytosol] + H2O [cytosol] + Magnesium [periplasm] => ADP [cytosol] + H+ [cytosol] + Magnesium [cytosol] + Phosphate [cytosol] | several | 3.6.3.2 | k141_22_301 or k141_4_2 | -
Sodium proton antiporter (H:NA is 2) (periplasm) | 2 H+ [periplasm] + Sodium [cytosol] => 2 H+ [cytosol] + Sodium [periplasm] | several | - | k141_23_32 | -
Ammonia reversible transport (periplasm) | Ammonium [periplasm] <=> Ammonium [cytosol] | several | - | k141_23_561 (can also be spontaneous) | -
O2 transport via diffusion (periplasm) | O2 [periplasm] <=> O2 [cytosol] | several | - | none (spontaneous) | -
Phosphate transport via ABC system (uptake, periplasm) | ATP [cytosol] + H2O [cytosol] + Phosphate [periplasm] => ADP [cytosol] + H+ [cytosol] + 2 Phosphate [cytosol] | several | 3.6.3.27 | (k141_23_382 and k141_23_384) or (k141_23_382 and k141_23_383 and k141_23_384) or (k141_23_382 and k141_23_383 and k141_23_384 and k141_23_385) | -
Salmochelin S4 Fe III transport via ABC system periplasm | ATP [cytosol] + H2O [cytosol] + Salmochelin-S4-Fe-III [periplasm] => ADP [cytosol] + H+ [cytosol] + Phosphate [cytosol] + Salmochelin-S4-Fe-III [cytosol] | several | - | k141_22_165 | -
Salmochelin S4 Fe III reduction Fe III unloading | Flavin adenine dinucleotide reduced + 2 Salmochelin-S4-Fe-III => Flavin adenine dinucleotide oxidized + 2 Fe2+ + 4 H+ + 2 Salmochelin-S4 | cytosol | - | - | -
Salmochelin S4 transport secretion periplasm | H+ [periplasm] + Salmochelin-S4 [periplasm] => H+ [cytosol] + Salmochelin-S4 [extracellular space] | several | - | - | -
Selenite transport via diffusion, cytosol | Selenite [extracellular space] <=> Selenite [cytosol] | several | - | - | -
Selenatenate transport via ABC system (periplasm) | ATP [cytosol] + H2O [cytosol] + Selenate [periplasm] => ADP [cytosol] + H+ [cytosol] + Phosphate [cytosol] + Selenate [cytosol] | several | - | k141_22_371 or k141_23_132 or (k141_11_42 and k141_22_371) | -
SELt | Selenate [extracellular space] <=> Selenate [cytosol] | several | - | - | -
Selenate transport via proton symport (periplasm) | 2 H+ [periplasm] + Selenate [periplasm] => 2 H+ [cytosol] + Selenate [cytosol] | several | - | k141_18_19 or k141_22_371 | -
Selenite ABC transporter (periplasm) | ATP [cytosol] + H2O [cytosol] + Selenite [periplasm] => ADP [cytosol] + H+ [cytosol] + Phosphate [cytosol] + Selenite [cytosol] | several | - | k141_23_132 | -
Selenite transport via proton symport (periplasm) | H+ [periplasm] + Selenite [periplasm] => H+ [cytosol] + Selenite [cytosol] | several | - | k141_18_19 or k141_22_371 | -
Sulfate transport via ABC system (periplasm) | ATP [cytosol] + H2O [cytosol] + Sulfate [periplasm] => ADP [cytosol] + H+ [cytosol] + Phosphate [cytosol] + Sulfate [cytosol] | several | 3.6.3.25 | k141_14_155 or k141_18_19 or k141_22_371 or k141_23_132 or k141_23_550 or (k141_11_42 and k141_22_371) | -
Thiosulfate transport via ABC system (periplasm) | ATP [cytosol] + H2O [cytosol] + Thiosulfate [periplasm] => ADP [cytosol] + H+ [cytosol] + Phosphate [cytosol] + Thiosulfate [cytosol] | several | 3.6.3.25 | k141_14_155 or k141_18_19 or k141_22_371 or k141_23_132 or (k141_11_42 and k141_22_371) | -
Cadmium (Cd+2) ABC transporter (periplasm) | ATP [cytosol] + Cadmium [cytosol] + H2O [cytosol] => ADP [cytosol] + Cadmium [periplasm] + H+ [cytosol] + Phosphate [cytosol] | several | 3.6.3.3, 3.6.3.46 | k141_10_22 or k141_20_67 | -
Cadmium (+2) transport in via permease (no H+) | Cadmium [periplasm] => Cadmium [cytosol] | several | - | - | -
Cadmium (Cd+2) transport out via proton antiport (periplasm) | Cadmium [cytosol] + H+ [periplasm] => Cadmium [periplasm] + H+ [cytosol] | several | - | k141_22_363 | -
Chloride transport out via proton antiport (2:1) (periplasm) | 2 Chloride [cytosol] + H+ [periplasm] => 2 Chloride [periplasm] + H+ [cytosol] | several | - | k141_18_13 or k141_20_78 | -
Chloride ion transport in via diffusion (periplasm) | Chloride [periplasm] => Chloride [cytosol] | several | - | k141_20_78 | -
Cobalt (Co+2) ABC transporter (periplasm) | ATP [cytosol] + Co2+ [cytosol] + H2O [cytosol] => ADP [cytosol] + Co2+ [periplasm] + H+ [cytosol] + Phosphate [cytosol] | several | - | k141_10_22 or k141_20_67 or (k141_22_204 and k141_22_217) | -
Cobalt II transport via ABC system periplasm I | ATP [cytosol] + Co2+ [periplasm] + H2O [cytosol] => ADP [cytosol] + Co2+ [cytosol] + H+ [cytosol] + Phosphate [cytosol] | several | - | k141_23_22 or (k141_22_204 and k141_22_217) | -
Cobalt (Co+2) transport out via proton antiport (periplasm) | Co2+ [cytosol] + H+ [periplasm] => Co2+ [periplasm] + H+ [cytosol] | several | - | k141_22_363 | -
Manganese (Mn+2) transport out via proton antiport (periplasm) | H+ [periplasm] + Manganese [cytosol] => H+ [cytosol] + Manganese [periplasm] | several | - | k141_22_363 | -
Manganese Mn2 transport via ABC system periplasm | ATP [cytosol] + H2O [cytosol] + Manganese [periplasm] => ADP [cytosol] + H+ [cytosol] + Manganese [cytosol] + Phosphate [cytosol] | several | 3.6.3.35 | k141_14_155 or k141_22_165 | -
Nickle (Ni+2) ABC transporter (periplasm) | ATP [cytosol] + H2O [cytosol] + Nickel [cytosol] => ADP [cytosol] + H+ [cytosol] + Nickel [periplasm] + Phosphate [cytosol] | several | 3.6.3.24 | k141_20_67 | -
Nickel transport via ABC system (uptake, periplasm) | ATP [cytosol] + H2O [cytosol] + Nickel [periplasm] => ADP [cytosol] + H+ [cytosol] + Nickel [cytosol] + Phosphate [cytosol] | several | 3.6.3.24 | k141_22_301 or k141_23_22 or (k141_22_204 and k141_22_217) or (k141_22_308 and k141_22_309) or (k141_14_122 and k141_22_308 and k141_22_309) or (k141_14_122 and k141_22_309 and k141_23_162) or (k141_22_308 and k141_23_160 and k141_23_362) | -
Nickle (Ni+2) transport out via proton antiport (periplasm) | H+ [periplasm] + Nickel [cytosol] => H+ [cytosol] + Nickel [periplasm] | several | - | k141_22_363 | -
Zinc (Zn+2) ABC transporter, efflux (periplasm) | ATP [cytosol] + H2O [cytosol] + Zinc [cytosol] => ADP [cytosol] + H+ [cytosol] + Phosphate [cytosol] + Zinc [periplasm] | several | 3.6.3.5 | k141_10_22 or k141_20_67 | -
Zinc (Zn+2) transport via ABC system (periplasm) | ATP [cytosol] + H2O [cytosol] + Zinc [periplasm] => ADP [cytosol] + H+ [cytosol] + Phosphate [cytosol] + Zinc [cytosol] | several | 3.6.3.5 | k141_11_173 or k141_14_155 or k141_14_56 | -
Zinc (Zn+2) transport out via proton antiport (periplasm) | H+ [periplasm] + Zinc [cytosol] => H+ [cytosol] + Zinc [periplasm] | several | - | k141_22_363 | -